# Biosynthesis of secondary metabolites - Pseudocercospora fijiensis (part 3 of 3)
KEGG pathway pfj01110
Organism: Pseudocercospora fijiensis (Eukaryotes > Fungi > Ascomycetes > Dothideomycetes)
Derived from the reference map by orthology, which does not show that the pathway is active here.

[Further reactions]
  sn-Glycerol 3-phosphate <=> Glycerone phosphate. sn-Glycerol 3-phosphate + FAD <=> Glycerone phosphate + FADH2 (R00848, EC 1.1.5.3). Catalysed by glycerol-3-phosphate dehydrogenase: MYCFIDRAFT_152482.
  sn-Glycerol 3-phosphate <=> 1-Acyl-sn-glycerol 3-phosphate. sn-Glycerol 3-phosphate + Acyl-CoA <=> 1-Acyl-sn-glycerol 3-phosphate + CoA (R00851, EC 2.3.1.15). Catalysed by glycerol-3-phosphate O-acyltransferase / dihydroxyacetone phosphate acyltransferase: MYCFIDRAFT_163175.
  4-Hydroxy-3-polyprenylbenzoate <=> 3,4-Dihydroxy-5-polyprenylbenzoate. 4-Hydroxy-3-polyprenylbenzoate + 2 Reduced [2Fe-2S] ferredoxin + Oxygen + 2 H+ <=> 3,4-Dihydroxy-5-polyprenylbenzoate + 2 Oxidized [2Fe-2S] ferredoxin + H2O (R08770, EC 1.14.15.45). Catalysed by 4-hydroxy-3-polyprenylbenzoate 5-hydroxylase / 2-methoxy-6-polyprenylphenol 4-hydroxylase: MYCFIDRAFT_34240.
  3,4-Dihydroxy-5-polyprenylbenzoate <=> 3-Methoxy-4-hydroxy-5-polyprenylbenzoate. 3,4-Dihydroxy-5-polyprenylbenzoate + S-Adenosyl-L-methionine <=> 3-Methoxy-4-hydroxy-5-polyprenylbenzoate + S-Adenosyl-L-homocysteine (R08771, EC 2.1.1.114). Catalysed by polyprenyldihydroxybenzoate methyltransferase / 3-demethylubiquinol 3-O-methyltransferase: MYCFIDRAFT_210943.
  3-Methoxy-4-hydroxy-5-polyprenylbenzoate <=> 2-Polyprenyl-6-methoxyphenol. 3-Methoxy-4-hydroxy-5-polyprenylbenzoate <=> 2-Polyprenyl-6-methoxyphenol + CO2 (R08772, EC 4.1.1.130). Catalysed by 4-hydroxy-3-methoxy-5-polyprenylbenzoate decarboxylase: MYCFIDRAFT_152045.
  2-Polyprenyl-6-methoxyphenol <=> 2-Polyprenyl-6-methoxy-1,4-benzoquinone. 2-Polyprenyl-6-methoxyphenol + Oxygen <=> 2-Polyprenyl-6-methoxy-1,4-benzoquinone + H2O (R08773, EC 1.14.13.-). Catalysed by 4-hydroxy-3-polyprenylbenzoate 5-hydroxylase / 2-methoxy-6-polyprenylphenol 4-hydroxylase: MYCFIDRAFT_34240.
  2-Polyprenyl-6-methoxy-1,4-benzoquinone <=> 2-Polyprenyl-3-methyl-6-methoxy-1,4-benzoquinone. 2-Polyprenyl-6-methoxy-1,4-benzoquinone + S-Adenosyl-L-methionine <=> 2-Polyprenyl-3-methyl-6-methoxy-1,4-benzoquinone + S-Adenosyl-L-homocysteine (R08774). Catalysed by 2-methoxy-6-polyprenyl-1,4-benzoquinol methylase: MYCFIDRAFT_185629.
  2-Polyprenyl-3-methyl-5-hydroxy-6-methoxy-1,4-benzoquinone <=> Ubiquinone. 2-Polyprenyl-3-methyl-5-hydroxy-6-methoxy-1,4-benzoquinone + S-Adenosyl-L-methionine <=> Ubiquinone + S-Adenosyl-L-homocysteine (R08781, EC 2.1.1.64). Catalysed by polyprenyldihydroxybenzoate methyltransferase / 3-demethylubiquinol 3-O-methyltransferase: MYCFIDRAFT_210943.
  2-Polyprenyl-3-methyl-6-methoxy-1,4-benzoquinone <=> 2-Polyprenyl-3-methyl-5-hydroxy-6-methoxy-1,4-benzoquinone. 2-Polyprenyl-3-methyl-6-methoxy-1,4-benzoquinone + NADH + Oxygen <=> 2-Polyprenyl-3-methyl-5-hydroxy-6-methoxy-1,4-benzoquinone + NAD+ + H2O (R13408, EC 1.14.13.253). Catalysed by 3-demethoxyubiquinone 3-hydroxylase (NADH): MYCFIDRAFT_45964.
  D-Fructose 6-phosphate <=> D-Fructose 1,6-bisphosphate. ATP + D-Fructose 6-phosphate <=> ADP + D-Fructose 1,6-bisphosphate (R00756, EC 2.7.1.11). Catalysed by 6-phosphofructokinase 1: MYCFIDRAFT_84001.
  D-Fructose 1,6-bisphosphate <=> Glycerone phosphate + D-Glyceraldehyde 3-phosphate (R01068, EC 4.1.2.13). Catalysed by fructose-bisphosphate aldolase, class II: MYCFIDRAFT_210483, MYCFIDRAFT_41352, MYCFIDRAFT_75274.
  D-Glyceraldehyde 3-phosphate <=> Glycerone phosphate (R01015, EC 5.3.1.1). Catalysed by triosephosphate isomerase (TIM): MYCFIDRAFT_37568, MYCFIDRAFT_52839.
  D-Glyceraldehyde 3-phosphate <=> 3-Phospho-D-glyceroyl phosphate. D-Glyceraldehyde 3-phosphate + Orthophosphate + NAD+ <=> 3-Phospho-D-glyceroyl phosphate + NADH + H+ (R01061, EC 1.2.1.12). Catalysed by glyceraldehyde 3-phosphate dehydrogenase (phosphorylating): MYCFIDRAFT_210431.
  D-Glyceraldehyde 3-phosphate + D-Fructose 6-phosphate <=> D-Erythrose 4-phosphate + D-Xylulose 5-phosphate. D-Fructose 6-phosphate + D-Glyceraldehyde 3-phosphate <=> D-Erythrose 4-phosphate + D-Xylulose 5-phosphate (R01067, EC 2.2.1.1). Catalysed by transketolase: MYCFIDRAFT_71376.
  D-Glyceraldehyde 3-phosphate + Sedoheptulose 7-phosphate <=> D-Xylulose 5-phosphate + D-Ribose 5-phosphate. Sedoheptulose 7-phosphate + D-Glyceraldehyde 3-phosphate <=> D-Ribose 5-phosphate + D-Xylulose 5-phosphate (R01641, EC 2.2.1.1). Catalysed by transketolase: MYCFIDRAFT_71376.
  D-Ribose 5-phosphate <=> 5-Phospho-alpha-D-ribose 1-diphosphate. ATP + D-Ribose 5-phosphate <=> AMP + 5-Phospho-alpha-D-ribose 1-diphosphate (R01049, EC 2.7.6.1). Catalysed by ribose-phosphate pyrophosphokinase: MYCFIDRAFT_36513, MYCFIDRAFT_45366, MYCFIDRAFT_55515.
  D-Ribose 5-phosphate <=> D-Ribulose 5-phosphate (R01056, EC 5.3.1.6). Catalysed by ribose 5-phosphate isomerase A: MYCFIDRAFT_71737; ribose 5-phosphate isomerase B: MYCFIDRAFT_38013.
  D-Glyceraldehyde 3-phosphate + Sedoheptulose 7-phosphate <=> D-Erythrose 4-phosphate + D-Fructose 6-phosphate. Sedoheptulose 7-phosphate + D-Glyceraldehyde 3-phosphate <=> D-Erythrose 4-phosphate + D-Fructose 6-phosphate (R08575, EC 2.2.1.2). Catalysed by transaldolase: MYCFIDRAFT_210907, MYCFIDRAFT_33116.
  D-Fructose 6-phosphate <=> D-Fructose 1,6-bisphosphate. D-Fructose 1,6-bisphosphate + H2O <=> D-Fructose 6-phosphate + Orthophosphate (R00762, EC 3.1.3.11). Catalysed by fructose-1,6-bisphosphatase I: MYCFIDRAFT_53150.
  L-2-Aminoadipate <=> 2-Oxoadipate. L-2-Aminoadipate + 2-Oxoglutarate <=> 2-Oxoadipate + L-Glutamate (R01939, EC 2.6.1.39). Catalysed by aromatic amino acid aminotransferase I / 2-aminoadipate transaminase: MYCFIDRAFT_57678.
  2-Oxoadipate <=> Glutaryl-CoA. 2-Oxoadipate + CoA + NAD+ <=> Glutaryl-CoA + CO2 + NADH + H+ (R01933, EC 1.2.1.-). Catalysed by dihydrolipoyl dehydrogenase: MYCFIDRAFT_49180; 2-oxoglutarate dehydrogenase E2 component (dihydrolipoamide succinyltransferase): MYCFIDRAFT_184029.
  Glutaryl-CoA <=> Crotonoyl-CoA. Glutaryl-CoA + Electron-transferring flavoprotein <=> Crotonoyl-CoA + Reduced electron-transferring flavoprotein + CO2 (R02488, EC 1.3.8.6). Catalysed by glutaryl-CoA dehydrogenase: MYCFIDRAFT_86485.
  L-2-Aminoadipate <=> L-2-Aminoadipate adenylate. L-2-Aminoadipate + ATP <=> L-2-Aminoadipate adenylate + Diphosphate (R03098, EC 1.2.1.95). Catalysed by L-2-aminoadipate reductase: MYCFIDRAFT_46827.
  L-2-Aminoadipate adenylate <=> alpha-Aminoadipoyl-S-acyl enzyme. L-2-Aminoadipate adenylate + Holo-Lys2 <=> alpha-Aminoadipoyl-S-acyl enzyme + AMP (R04863, EC 1.2.1.95). Catalysed by L-2-aminoadipate reductase: MYCFIDRAFT_46827.
  alpha-Aminoadipoyl-S-acyl enzyme <=> L-2-Aminoadipate 6-semialdehyde. alpha-Aminoadipoyl-S-acyl enzyme + NADPH + H+ <=> L-2-Aminoadipate 6-semialdehyde + Holo-Lys2 + NADP+ (R04390, EC 1.2.1.95). Catalysed by L-2-aminoadipate reductase: MYCFIDRAFT_46827.
  N6-(L-1,3-Dicarboxypropyl)-L-lysine <=> L-Lysine. N6-(L-1,3-Dicarboxypropyl)-L-lysine + NAD+ + H2O <=> L-Lysine + 2-Oxoglutarate + NADH + H+ (R00715, EC 1.5.1.7). Catalysed by saccharopine dehydrogenase (NAD+, L-lysine forming): MYCFIDRAFT_49771.
  L-2-Aminoadipate 6-semialdehyde <=> N6-(L-1,3-Dicarboxypropyl)-L-lysine. N6-(L-1,3-Dicarboxypropyl)-L-lysine + NADP+ + H2O <=> L-Glutamate + L-2-Aminoadipate 6-semialdehyde + NADPH + H+ (R02315, EC 1.5.1.10). Catalysed by saccharopine dehydrogenase (NADP+, L-glutamate forming): MYCFIDRAFT_49608, MYCFIDRAFT_54301.
  Cephalosporin C <=> (7R)-7-(5-Carboxy-5-oxopentanoyl)aminocephalosporinate. Cephalosporin C + H2O + Oxygen <=> (7R)-7-(5-Carboxy-5-oxopentanoyl)aminocephalosporinate + Ammonia + Hydrogen peroxide (R07400, EC 1.4.3.3). Catalysed by D-amino-acid oxidase: MYCFIDRAFT_210959, MYCFIDRAFT_212492.
  S-Adenosyl-L-methionine <=> S-Adenosylmethioninamine. S-Adenosyl-L-methionine + H+ <=> S-Adenosylmethioninamine + CO2 (R00178, EC 4.1.1.50). Catalysed by S-adenosylmethionine decarboxylase: MYCFIDRAFT_50261.
  L-Arginine <=> Urea + L-Ornithine. L-Arginine + H2O <=> L-Ornithine + Urea (R00551, EC 3.5.3.1). Catalysed by arginase: MYCFIDRAFT_72667.
  Urea <=> Urea-1-carboxylate. ATP + Urea + HCO3- <=> ADP + Orthophosphate + Urea-1-carboxylate (R00774, EC 6.3.4.6). Catalysed by urea/guanidine carboxylase: MYCFIDRAFT_41182.
  Prephenate <=> 3-(4-Hydroxyphenyl)pyruvate. Prephenate + NADP+ <=> 3-(4-Hydroxyphenyl)pyruvate + CO2 + NADPH + H+ (R01730, EC 1.3.1.13). Catalysed by prephenate dehydrogenase (NADP+): MYCFIDRAFT_65373.
  Isocitrate <=> 2-Oxoglutarate. Isocitrate + NAD+ <=> 2-Oxoglutarate + CO2 + NADH + H+ (R00709, EC 1.1.1.41). Catalysed by isocitrate dehydrogenase (NAD+): MYCFIDRAFT_211897, MYCFIDRAFT_88249.
  Isocitrate <=> Oxalosuccinate. Isocitrate + NADP+ <=> Oxalosuccinate + NADPH + H+ (R01899, EC 1.1.1.42). Catalysed by isocitrate dehydrogenase: MYCFIDRAFT_64238.
  Oxalosuccinate <=> 2-Oxoglutarate. Oxalosuccinate <=> 2-Oxoglutarate + CO2 (R00268, EC 1.1.1.42). Catalysed by isocitrate dehydrogenase: MYCFIDRAFT_64238.
  (S)-Malate <=> Fumarate. (S)-Malate <=> Fumarate + H2O (R01082, EC 4.2.1.2). Catalysed by fumarate hydratase, class II: MYCFIDRAFT_149663.
  D-Glucose 1-phosphate <=> alpha-D-Glucose 6-phosphate (R00959, EC 5.4.2.2). Catalysed by phosphoglucomutase: MYCFIDRAFT_204256, MYCFIDRAFT_58070.
  alpha-D-Glucose 6-phosphate <=> beta-D-Glucose 6-phosphate (R02739, EC 5.1.3.15, 5.3.1.9). Catalysed by glucose-6-phosphate 1-epimerase: MYCFIDRAFT_76411; glucose-6-phosphate isomerase: MYCFIDRAFT_87318.
  beta-D-Glucose 6-phosphate <=> D-Glucono-1,5-lactone 6-phosphate. beta-D-Glucose 6-phosphate + NADP+ <=> D-Glucono-1,5-lactone 6-phosphate + NADPH + H+ (R02736, EC 1.1.1.363, 1.1.1.49). Catalysed by glucose-6-phosphate 1-dehydrogenase: MYCFIDRAFT_56496.
  D-Glucono-1,5-lactone 6-phosphate <=> 6-Phospho-D-gluconate. D-Glucono-1,5-lactone 6-phosphate + H2O <=> 6-Phospho-D-gluconate (R02035, EC 3.1.1.31). Catalysed by 6-phosphogluconolactonase: MYCFIDRAFT_210178.
  6-Phospho-D-gluconate <=> D-Ribulose 5-phosphate. 6-Phospho-D-gluconate + NADP+ <=> D-Ribulose 5-phosphate + CO2 + NADPH + H+ (R01528, EC 1.1.1.44). Catalysed by 6-phosphogluconate dehydrogenase: MYCFIDRAFT_189367, MYCFIDRAFT_85077.
  6-Phospho-D-gluconate <=> D-Ribulose 5-phosphate. 6-Phospho-D-gluconate + NAD+ <=> D-Ribulose 5-phosphate + CO2 + NADH + H+ (R10221, EC 1.1.1.343). Catalysed by 6-phosphogluconate dehydrogenase: MYCFIDRAFT_189367, MYCFIDRAFT_85077.
  beta-D-Glucose 6-phosphate <=> D-Glucono-1,5-lactone 6-phosphate. beta-D-Glucose 6-phosphate + NAD+ <=> D-Glucono-1,5-lactone 6-phosphate + NADH + H+ (R10907, EC 1.1.1.363). Catalysed by glucose-6-phosphate 1-dehydrogenase: MYCFIDRAFT_56496.
  alpha-D-Glucose 6-phosphate <=> beta-D-Fructose 6-phosphate (R02740, EC 5.3.1.9). Catalysed by glucose-6-phosphate isomerase: MYCFIDRAFT_87318.
  alpha-D-Glucose 6-phosphate <=> D-Fructose 6-phosphate (R13199, EC 5.3.1.9). Catalysed by glucose-6-phosphate isomerase: MYCFIDRAFT_87318.
  D-Glucose 1-phosphate <=> D-Glucose 6-phosphate (R08639, EC 5.4.2.2). Catalysed by phosphoglucomutase: MYCFIDRAFT_204256, MYCFIDRAFT_58070.
  D-Glucose 6-phosphate <=> D-Glucose. ATP + D-Glucose <=> ADP + D-Glucose 6-phosphate (R00299, EC 2.7.1.1). Catalysed by hexokinase: MYCFIDRAFT_55374, MYCFIDRAFT_60138, MYCFIDRAFT_71146.
  D-Glucono-1,5-lactone <=> D-Gluconic acid. D-Glucono-1,5-lactone + H2O <=> D-Gluconic acid (R01519, EC 3.1.1.17). Catalysed by gluconolactonase: MYCFIDRAFT_131699, MYCFIDRAFT_58890.
  D-Gluconic acid <=> 6-Phospho-D-gluconate. ATP + D-Gluconic acid <=> ADP + 6-Phospho-D-gluconate (R01737, EC 2.7.1.12). Catalysed by gluconokinase: MYCFIDRAFT_26080.
  D-Glucose 6-phosphate <=> D-Fructose 6-phosphate (R00771, EC 5.3.1.9). Catalysed by glucose-6-phosphate isomerase: MYCFIDRAFT_87318.
  D-Glucose 6-phosphate <=> 1D-myo-Inositol 3-phosphate (R07324, EC 5.5.1.4). Catalysed by myo-inositol-1-phosphate synthase: MYCFIDRAFT_54752.
  1D-myo-Inositol 3-phosphate <=> myo-Inositol. 1D-myo-Inositol 3-phosphate + H2O <=> myo-Inositol + Orthophosphate (R01187, EC 3.1.3.25). Catalysed by myo-inositol-1(or 4)-monophosphatase: MYCFIDRAFT_36290, MYCFIDRAFT_61049.
  myo-Inositol <=> 2,4,6/3,5-Pentahydroxycyclohexanone. myo-Inositol + NAD+ <=> 2,4,6/3,5-Pentahydroxycyclohexanone + NADH + H+ (R01183, EC 1.1.1.18). Catalysed by myo-inositol 2-dehydrogenase / D-chiro-inositol 1-dehydrogenase: MYCFIDRAFT_25457, MYCFIDRAFT_41171.
  Starch <=> D-Glucose 1-phosphate. Starch + Orthophosphate <=> Amylose + D-Glucose 1-phosphate (R02111, EC 2.4.1.1). Catalysed by glycogen phosphorylase: MYCFIDRAFT_49381; glycogen debranching enzyme: MYCFIDRAFT_56808.
  Starch <=> Maltose + Dextrin. Starch <=> Dextrin + Maltose (R02112, EC 3.2.1.1). Catalysed by alpha-amylase: MYCFIDRAFT_108962, MYCFIDRAFT_205450, MYCFIDRAFT_41950, MYCFIDRAFT_46000, MYCFIDRAFT_58106.
  Maltodextrin <=> Maltose. Maltodextrin + H2O <=> Maltose (R11262, EC 3.2.1.1). Catalysed by alpha-amylase: MYCFIDRAFT_108962, MYCFIDRAFT_205450, MYCFIDRAFT_41950, MYCFIDRAFT_46000, MYCFIDRAFT_58106.
  alpha,alpha-Trehalose <=> D-Glucose. alpha,alpha-Trehalose + H2O <=> 2 D-Glucose (R00010, EC 3.2.1.28). Catalysed by alpha,alpha-trehalase: MYCFIDRAFT_151823, MYCFIDRAFT_36448; alpha,alpha-trehalase: MYCFIDRAFT_158264.
  L-Homoserine <=> O-Succinyl-L-homoserine. Succinyl-CoA + L-Homoserine <=> CoA + O-Succinyl-L-homoserine (R01777, EC 2.3.1.46). Catalysed by homoserine O-acetyltransferase/O-succinyltransferase: MYCFIDRAFT_210895.
  O-Succinyl-L-homoserine <=> Succinate + L-Cystathionine. O-Succinyl-L-homoserine + L-Cysteine <=> L-Cystathionine + Succinate (R03260, EC 2.5.1.48). Catalysed by cystathionine gamma-synthase: MYCFIDRAFT_33225.
  Succinate <=> Succinyl-CoA. GTP + Succinate + CoA <=> GDP + Orthophosphate + Succinyl-CoA (R00432, EC 6.2.1.4). Catalysed by succinyl-CoA synthetase alpha subunit: MYCFIDRAFT_209780, MYCFIDRAFT_59554; succinyl-CoA synthetase beta subunit: MYCFIDRAFT_209837.
  Succinate <=> Succinyl-CoA. ITP + Succinate + CoA <=> IDP + Orthophosphate + Succinyl-CoA (R00727, EC 6.2.1.4). Catalysed by succinyl-CoA synthetase alpha subunit: MYCFIDRAFT_209780, MYCFIDRAFT_59554; succinyl-CoA synthetase beta subunit: MYCFIDRAFT_209837.
  Succinate <=> Fumarate. Quinone + Succinate <=> Hydroquinone + Fumarate (R02164, EC 1.3.5.1). Catalysed by succinate dehydrogenase (ubiquinone) flavoprotein subunit: MYCFIDRAFT_201332, MYCFIDRAFT_87948; succinate dehydrogenase (ubiquinone) iron-sulfur subunit: MYCFIDRAFT_51773; succinate dehydrogenase (ubiquinone) cytochrome b560 subunit: MYCFIDRAFT_72469, MYCFIDRAFT_7820; succinate dehydrogenase (ubiquinone) membrane anchor subunit: MYCFIDRAFT_50482.
  L-Threonine <=> Glycine. L-Threonine <=> Glycine + Acetaldehyde (R00751, EC 4.1.2.48). Catalysed by threonine aldolase: MYCFIDRAFT_158552.
  L-Threonine <=> 2-Oxobutanoate. L-Threonine <=> 2-Oxobutanoate + Ammonia (R00996, EC 4.3.1.19). Catalysed by threonine dehydratase: MYCFIDRAFT_213739, MYCFIDRAFT_80537; L-serine/L-threonine ammonia-lyase: MYCFIDRAFT_212038, MYCFIDRAFT_36447.
  dTDP-L-rhamnose <=> dTDP-4-oxo-6-deoxy-D-glucose. dTDP-L-rhamnose + NADP+ <=> dTDP-4-oxo-6-deoxy-D-glucose + NADPH + H+ (R08935, EC 1.1.1.-). Catalysed by 3,5-epimerase/4-reductase: MYCFIDRAFT_34055.
  Fe-coproporphyrin III <=> Coproporphyrin III. Fe-coproporphyrin III + 2 H+ <=> Coproporphyrin III + Fe2+ (R11329, EC 4.99.1.9). Catalysed by protoporphyrin/coproporphyrin ferrochelatase: MYCFIDRAFT_88977.
  Aminofructose 6-phosphate <=> Iminoerythrose 4-phosphate. Aminofructose 6-phosphate + D-Ribose 5-phosphate <=> Iminoerythrose 4-phosphate + Sedoheptulose 7-phosphate (R06590, EC 2.2.1.1). Catalysed by transketolase: MYCFIDRAFT_71376.
  Cadaverine <=> 5-Aminopentanal. Cadaverine + H2O + Oxygen <=> 5-Aminopentanal + Ammonia + Hydrogen peroxide (R06740, EC 1.4.3.21). Catalysed by primary-amine oxidase: MYCFIDRAFT_135854, MYCFIDRAFT_211721, MYCFIDRAFT_56446.
  AMP <=> ADP. ADP + H2O <=> AMP + Orthophosphate (R00122, EC 3.6.1.5). Catalysed by Golgi apyrase: MYCFIDRAFT_157197.
  AMP <=> ADP. ATP + AMP <=> 2 ADP (R00127, EC 2.7.4.3). Catalysed by adenylate kinase: MYCFIDRAFT_59829; adenylate kinase: MYCFIDRAFT_211471.
  AMP <=> IMP. AMP + H2O <=> IMP + Ammonia (R00181, EC 3.5.4.6). Catalysed by AMP deaminase: MYCFIDRAFT_205626.
  IMP <=> 1-(5'-Phosphoribosyl)-5-formamido-4-imidazolecarboxamide. IMP + H2O <=> 1-(5'-Phosphoribosyl)-5-formamido-4-imidazolecarboxamide (R01127, EC 3.5.4.10). Catalysed by phosphoribosylaminoimidazolecarboxamide formyltransferase / IMP cyclohydrolase: MYCFIDRAFT_71706.
  IMP <=> Xanthosine 5'-phosphate. IMP + NAD+ + H2O <=> Xanthosine 5'-phosphate + NADH + H+ (R01130, EC 1.1.1.205). Catalysed by IMP dehydrogenase: MYCFIDRAFT_72198.
  Xanthosine <=> Xanthine. Xanthosine + Orthophosphate <=> Xanthine + alpha-D-Ribose 1-phosphate (R02297, EC 2.4.2.1). Catalysed by purine-nucleoside phosphorylase: MYCFIDRAFT_64824.
  AMP <=> ADP. Nucleoside triphosphate + AMP <=> NDP + ADP (R00333, EC 2.7.4.10). Catalysed by nucleoside-triphosphate--adenylate kinase: MYCFIDRAFT_70854.
  L-Asparagine <=> L-Aspartate. L-Asparagine + H2O <=> L-Aspartate + Ammonia (R00485, EC 3.5.1.1). Catalysed by L-asparaginase: MYCFIDRAFT_29063.
  Sulfate <=> Adenylyl sulfate. ATP + Sulfate <=> Diphosphate + Adenylyl sulfate (R00529, EC 2.7.7.4). Catalysed by sulfate adenylyltransferase: MYCFIDRAFT_71635.
  L-Asparagine <=> L-Aspartate. ATP + L-Aspartate + L-Glutamine + H2O <=> AMP + Diphosphate + L-Asparagine + L-Glutamate (R00578, EC 6.3.5.4). Catalysed by asparagine synthase (glutamine-hydrolysing): MYCFIDRAFT_207236.
  N-Acetylornithine <=> L-Ornithine. N-Acetylornithine + H2O <=> Acetate + L-Ornithine (R00669, EC 3.5.1.16). Catalysed by acetylornithine deacetylase: MYCFIDRAFT_188143, MYCFIDRAFT_31199.
  Ethanol <=> Acetaldehyde. Ethanol + NADP+ <=> Acetaldehyde + NADPH + H+ (R00746, EC 1.1.1.2). Catalysed by alcohol dehydrogenase (NADP+): MYCFIDRAFT_125371, MYCFIDRAFT_133562, MYCFIDRAFT_163493, MYCFIDRAFT_191497, MYCFIDRAFT_209749, MYCFIDRAFT_46991, MYCFIDRAFT_64526.
  Ethanol <=> Acetaldehyde. Ethanol + NAD+ <=> Acetaldehyde + NADH + H+ (R00754, EC 1.1.1.1). Catalysed by S-(hydroxymethyl)glutathione dehydrogenase / alcohol dehydrogenase: MYCFIDRAFT_54623; alcohol dehydrogenase, propanol-preferring: MYCFIDRAFT_157871, MYCFIDRAFT_184987, MYCFIDRAFT_34609, MYCFIDRAFT_47929, MYCFIDRAFT_64530, MYCFIDRAFT_86926.
  5-Phosphoribosylamine <=> 5-Phospho-alpha-D-ribose 1-diphosphate. 5-Phosphoribosylamine + Diphosphate + L-Glutamate <=> L-Glutamine + 5-Phospho-alpha-D-ribose 1-diphosphate + H2O (R01072, EC 2.4.2.14). Catalysed by amidophosphoribosyltransferase: MYCFIDRAFT_55680.
  L-Leucine <=> 4-Methyl-2-oxopentanoate. L-Leucine + 2-Oxoglutarate <=> 4-Methyl-2-oxopentanoate + L-Glutamate (R01090, EC 2.6.1.42). Catalysed by branched-chain amino acid aminotransferase: MYCFIDRAFT_162874, MYCFIDRAFT_34861, MYCFIDRAFT_53873, MYCFIDRAFT_86827.
  Butanoyl-CoA <=> Crotonoyl-CoA. Butanoyl-CoA + FAD <=> FADH2 + Crotonoyl-CoA (R01175, EC 1.3.3.6, 1.3.8.7). Catalysed by acyl-CoA oxidase: MYCFIDRAFT_210972, MYCFIDRAFT_28800; acyl-CoA dehydrogenase: MYCFIDRAFT_49652, MYCFIDRAFT_64665, MYCFIDRAFT_64696, MYCFIDRAFT_83213; short-chain 2-methylacyl-CoA dehydrogenase: MYCFIDRAFT_58199.
  alpha-D-Glucose <=> beta-D-Glucose (R01602, EC 5.1.3.3). Catalysed by aldose 1-epimerase: MYCFIDRAFT_47083, MYCFIDRAFT_87208, MYCFIDRAFT_89352.
  beta-D-Glucose <=> beta-D-Glucose 6-phosphate. ATP + beta-D-Glucose <=> ADP + beta-D-Glucose 6-phosphate (R01600, EC 2.7.1.1). Catalysed by hexokinase: MYCFIDRAFT_55374, MYCFIDRAFT_60138, MYCFIDRAFT_71146.
  Apo-[acyl-carrier protein] <=> Acyl-carrier protein. CoA + Apo-[acyl-carrier protein] <=> Adenosine 3',5'-bisphosphate + Acyl-carrier protein (R01625, EC 2.7.8.7). Catalysed by holo-[acyl-carrier protein] synthase: MYCFIDRAFT_79493.
  alpha-D-Glucose <=> alpha-D-Glucose 6-phosphate. ATP + alpha-D-Glucose <=> ADP + alpha-D-Glucose 6-phosphate (R01786, EC 2.7.1.1). Catalysed by hexokinase: MYCFIDRAFT_55374, MYCFIDRAFT_60138, MYCFIDRAFT_71146.
  Homoisocitrate <=> 2-Oxoadipate. Homoisocitrate + NAD+ <=> 2-Oxoadipate + CO2 + NADH + H+ (R01934, EC 1.1.1.87). Catalysed by homoisocitrate dehydrogenase: MYCFIDRAFT_201320.
  (S)-3-Hydroxybutanoyl-CoA <=> Acetoacetyl-CoA. (S)-3-Hydroxybutanoyl-CoA + NAD+ <=> Acetoacetyl-CoA + NADH + H+ (R01975, EC 1.1.1.35). Catalysed by 3-hydroxyacyl-CoA dehydrogenase: MYCFIDRAFT_134610.
  2-Hexaprenyl-3-methyl-5-hydroxy-6-methoxy-1,4-benzoquinone <=> Ubiquinone-6. 2-Hexaprenyl-3-methyl-5-hydroxy-6-methoxy-1,4-benzoquinone + S-Adenosyl-L-methionine <=> Ubiquinone-6 + S-Adenosyl-L-homocysteine (R02175, EC 2.1.1.64). Catalysed by polyprenyldihydroxybenzoate methyltransferase / 3-demethylubiquinol 3-O-methyltransferase: MYCFIDRAFT_210943.
  N-Acetylornithine <=> N-Acetyl-L-glutamate 5-semialdehyde. N-Acetylornithine + 2-Oxoglutarate <=> N-Acetyl-L-glutamate 5-semialdehyde + L-Glutamate (R02283, EC 2.6.1.11). Catalysed by acetylornithine aminotransferase: MYCFIDRAFT_159423.
  Bilirubin <=> Biliverdin. 2 Bilirubin + Oxygen <=> 2 Biliverdin + 2 H2O (R02394, EC 1.3.3.5). Catalysed by bilirubin oxidase: MYCFIDRAFT_48579.
  Prunasin <=> Mandelonitrile. Prunasin + H2O <=> Mandelonitrile + D-Glucose (R02558, EC 3.2.1.21). Catalysed by beta-glucosidase: MYCFIDRAFT_188014, MYCFIDRAFT_204005, MYCFIDRAFT_206185, MYCFIDRAFT_31787, MYCFIDRAFT_32170, MYCFIDRAFT_39128, MYCFIDRAFT_47523, MYCFIDRAFT_49936, MYCFIDRAFT_53765, MYCFIDRAFT_55724, MYCFIDRAFT_84912.
  Prunasin <=> Amygdalin. Prunasin + D-Glucose <=> Amygdalin + H2O (R02985, EC 3.2.1.21). Catalysed by beta-glucosidase: MYCFIDRAFT_188014, MYCFIDRAFT_204005, MYCFIDRAFT_206185, MYCFIDRAFT_31787, MYCFIDRAFT_32170, MYCFIDRAFT_39128, MYCFIDRAFT_47523, MYCFIDRAFT_49936, MYCFIDRAFT_53765, MYCFIDRAFT_55724, MYCFIDRAFT_84912.
  (S)-3-Hydroxybutanoyl-CoA <=> Crotonoyl-CoA. (S)-3-Hydroxybutanoyl-CoA <=> Crotonoyl-CoA + H2O (R03026, EC 4.2.1.17). Catalysed by enoyl-CoA hydratase: MYCFIDRAFT_146595.
  (S)-2-Methylbutanoyl-CoA <=> 2-Methylbut-2-enoyl-CoA. (S)-2-Methylbutanoyl-CoA + Acceptor <=> 2-Methylbut-2-enoyl-CoA + Reduced acceptor (R03172, EC 1.3.8.5, 1.3.8.7). Catalysed by acyl-CoA dehydrogenase: MYCFIDRAFT_49652, MYCFIDRAFT_64665, MYCFIDRAFT_64696, MYCFIDRAFT_83213; short-chain 2-methylacyl-CoA dehydrogenase: MYCFIDRAFT_58199.
  Links (S)-2-Methylbutanoyl-CoA and CoA. (S)-2-Methylbutanoyl-CoA + Enzyme N6-(dihydrolipoyl)lysine <=> CoA + [Dihydrolipoyllysine-residue (2-methylpropanoyl)transferase] S-(2-methylbutanoyl)dihydrolipoyllysine (R03174, EC 2.3.1.168). Catalysed by 2-oxoisovalerate dehydrogenase E2 component (dihydrolipoyl transacylase): MYCFIDRAFT_148485.
  Lathosterol <=> 5alpha-Cholest-8-en-3beta-ol (R03353, EC 5.3.3.5). Catalysed by cholestenol Delta-isomerase: MYCFIDRAFT_186161.
  5'-Phosphoribosylglycinamide <=> 5'-Phosphoribosyl-N-formylglycinamide. 10-Formyltetrahydrofolate + 5'-Phosphoribosylglycinamide <=> Tetrahydrofolate + 5'-Phosphoribosyl-N-formylglycinamide (R04325, EC 2.1.2.2). Catalysed by phosphoribosylglycinamide formyltransferase: MYCFIDRAFT_31918.
  5'-Phosphoribosyl-N-formylglycinamide <=> 2-(Formamido)-N1-(5'-phosphoribosyl)acetamidine. ATP + 5'-Phosphoribosyl-N-formylglycinamide + L-Glutamine + H2O <=> ADP + Orthophosphate + 2-(Formamido)-N1-(5'-phosphoribosyl)acetamidine + L-Glutamate (R04463, EC 6.3.5.3). Catalysed by phosphoribosylformylglycinamidine synthase: MYCFIDRAFT_203899.
  1-(5-Phospho-D-ribosyl)-5-amino-4-imidazolecarboxylate <=> Aminoimidazole ribotide. 1-(5-Phospho-D-ribosyl)-5-amino-4-imidazolecarboxylate <=> Aminoimidazole ribotide + CO2 (R04209, EC 4.1.1.21). Catalysed by phosphoribosylaminoimidazole carboxylase: MYCFIDRAFT_215799.
  1-(5-Phospho-D-ribosyl)-5-amino-4-imidazolecarboxylate <=> 1-(5'-Phosphoribosyl)-5-amino-4-(N-succinocarboxamide)-imidazole. ATP + 1-(5-Phospho-D-ribosyl)-5-amino-4-imidazolecarboxylate + L-Aspartate <=> ADP + Orthophosphate + 1-(5'-Phosphoribosyl)-5-amino-4-(N-succinocarboxamide)-imidazole (R04591, EC 6.3.2.6). Catalysed by phosphoribosylaminoimidazole-succinocarboxamide synthase: MYCFIDRAFT_30236.
  1-(5'-Phosphoribosyl)-5-amino-4-(N-succinocarboxamide)-imidazole <=> 1-(5'-Phosphoribosyl)-5-amino-4-imidazolecarboxamide. 1-(5'-Phosphoribosyl)-5-amino-4-(N-succinocarboxamide)-imidazole <=> Fumarate + 1-(5'-Phosphoribosyl)-5-amino-4-imidazolecarboxamide (R04559, EC 4.3.2.2). Catalysed by adenylosuccinate lyase: MYCFIDRAFT_203072.
  1-(5'-Phosphoribosyl)-5-amino-4-imidazolecarboxamide <=> 1-(5'-Phosphoribosyl)-5-formamido-4-imidazolecarboxamide. 10-Formyltetrahydrofolate + 1-(5'-Phosphoribosyl)-5-amino-4-imidazolecarboxamide <=> Tetrahydrofolate + 1-(5'-Phosphoribosyl)-5-formamido-4-imidazolecarboxamide (R04560, EC 2.1.2.3). Catalysed by phosphoribosylaminoimidazolecarboxamide formyltransferase / IMP cyclohydrolase: MYCFIDRAFT_71706.
  (2S,3S)-3-Hydroxy-2-methylbutanoyl-CoA <=> 2-Methylacetoacetyl-CoA. (2S,3S)-3-Hydroxy-2-methylbutanoyl-CoA + NAD+ <=> 2-Methylacetoacetyl-CoA + NADH + H+ (R04203, EC 1.1.1.35). Catalysed by 3-hydroxyacyl-CoA dehydrogenase: MYCFIDRAFT_134610.
  (2S,3S)-3-Hydroxy-2-methylbutanoyl-CoA <=> 2-Methylbut-2-enoyl-CoA. (2S,3S)-3-Hydroxy-2-methylbutanoyl-CoA <=> 2-Methylbut-2-enoyl-CoA + H2O (R04204, EC 4.2.1.17). Catalysed by enoyl-CoA hydratase: MYCFIDRAFT_146595.
  Homoisocitrate <=> (Z)-But-1-ene-1,2,4-tricarboxylate. Homoisocitrate <=> (Z)-But-1-ene-1,2,4-tricarboxylate + H2O (R04371, EC 4.2.1.36). Catalysed by homoaconitate hydratase: MYCFIDRAFT_202095.
  Lathosterol <=> 7-Dehydrocholesterol. Lathosterol + 2 Ferrocytochrome b5 + Oxygen + 2 H+ <=> 7-Dehydrocholesterol + 2 Ferricytochrome b5 + 2 H2O (R07215, EC 1.14.19.20). Catalysed by Delta7-sterol 5-desaturase: MYCFIDRAFT_32401.
  1,7-Dimethylxanthine <=> 1,7-Dimethyluric acid. 1,7-Dimethylxanthine + Oxygen + H2O <=> 1,7-Dimethyluric acid + Hydrogen peroxide (R07977, EC 1.17.3.2). Catalysed by xanthine dehydrogenase/oxidase: MYCFIDRAFT_45300, MYCFIDRAFT_48128.
  Versicolorone <=> Versiconol acetate. Versicolorone + NADPH + H+ + Oxygen <=> Versiconol acetate + NADP+ + H2O (R10478). Catalysed by hydroxyversicolorone monooxygenase: MYCFIDRAFT_56721.
  Versiconol acetate <=> Versiconol. Versiconol acetate + H2O <=> Versiconol + Acetate (R10398, EC 3.1.1.94). Catalysed by versiconal hemiacetal acetate esterase: MYCFIDRAFT_42424, MYCFIDRAFT_49459.
  Very-long-chain (3R)-3-hydroxyacyl-CoA <=> Very-long-chain 3-oxoacyl-CoA. Very-long-chain (3R)-3-hydroxyacyl-CoA + NADP+ <=> Very-long-chain 3-oxoacyl-CoA + NADPH + H+ (R10826, EC 1.1.1.330). Catalysed by 17beta-estradiol 17-dehydrogenase / very-long-chain 3-oxoacyl-CoA reductase: MYCFIDRAFT_206236, MYCFIDRAFT_30822, MYCFIDRAFT_50782.
  Very-long-chain (3R)-3-hydroxyacyl-CoA <=> Very-long-chain trans-2,3-dehydroacyl-CoA. Very-long-chain (3R)-3-hydroxyacyl-CoA <=> Very-long-chain trans-2,3-dehydroacyl-CoA + H2O (R10827, EC 4.2.1.134). Catalysed by very-long-chain (3R)-3-hydroxyacyl-CoA dehydratase: MYCFIDRAFT_45204.
  Very-long-chain trans-2,3-dehydroacyl-CoA <=> Very-long-chain acyl-CoA. Very-long-chain acyl-CoA + NADP+ <=> Very-long-chain trans-2,3-dehydroacyl-CoA + NADPH + H+ (R10828, EC 1.3.1.93). Catalysed by very-long-chain enoyl-CoA reductase: MYCFIDRAFT_76038.
  UDP-glucose <=> D-Glucose 1-phosphate. UTP + D-Glucose 1-phosphate <=> Diphosphate + UDP-glucose (R00289, EC 2.7.7.9). Catalysed by UTP--glucose-1-phosphate uridylyltransferase: MYCFIDRAFT_88125.
  UDP-glucose <=> Amylose. UDP-glucose + Amylose <=> UDP + Amylose (R00292, EC 2.4.1.11). Catalysed by glycogen synthase: MYCFIDRAFT_211585; glycogenin: MYCFIDRAFT_201416.
  D-Fructose <=> D-Fructose 6-phosphate. ATP + D-Fructose <=> ADP + D-Fructose 6-phosphate (R00760, EC 2.7.1.1). Catalysed by hexokinase: MYCFIDRAFT_55374, MYCFIDRAFT_60138, MYCFIDRAFT_71146.
  Sucrose <=> D-Fructose. Sucrose + H2O <=> D-Fructose + D-Glucose (R00801, EC 3.2.1.20, 3.2.1.26). Catalysed by alpha-glucosidase: MYCFIDRAFT_214273, MYCFIDRAFT_215102, MYCFIDRAFT_59285, MYCFIDRAFT_70392; beta-fructofuranosidase: MYCFIDRAFT_208458, MYCFIDRAFT_31653.
  UDP-glucose <=> alpha,alpha'-Trehalose 6-phosphate. UDP-glucose + alpha-D-Glucose 6-phosphate <=> UDP + alpha,alpha'-Trehalose 6-phosphate (R02737, EC 2.4.1.15). Catalysed by trehalose 6-phosphate synthase: MYCFIDRAFT_51116; trehalose 6-phosphate synthase/phosphatase: MYCFIDRAFT_86429.
  alpha,alpha'-Trehalose 6-phosphate <=> alpha,alpha-Trehalose. alpha,alpha'-Trehalose 6-phosphate + H2O <=> alpha,alpha-Trehalose + Orthophosphate (R02778, EC 3.1.3.12). Catalysed by trehalose 6-phosphate synthase/phosphatase: MYCFIDRAFT_86429.
  (S)-3-Methyl-2-oxopentanoic acid + Enzyme N6-(lipoyl)lysine <=> [Dihydrolipoyllysine-residue (2-methylpropanoyl)transferase] S-(2-methylbutanoyl)dihydrolipoyllysine + CO2 (R04225, EC 1.2.4.4). Catalysed by 2-oxoisovalerate dehydrogenase E1 component subunit alpha: MYCFIDRAFT_55699; 2-oxoisovalerate dehydrogenase E1 component subunit beta: MYCFIDRAFT_28801.
  Prephytoene diphosphate <=> all-trans-Phytoene + Diphosphate (R07270, EC 2.5.1.32). Catalysed by 15-cis-phytoene synthase / lycopene beta-cyclase: MYCFIDRAFT_63182.
  Episterol + 2 Ferrocytochrome b5 + Oxygen + 2 H+ <=> 5,7,24(28)-Ergostatrienol + 2 Ferricytochrome b5 + 2 H2O (R07505). Catalysed by Delta7-sterol 5-desaturase: MYCFIDRAFT_32401.
  Enzyme N6-(dihydrolipoyl)lysine + NAD+ <=> Enzyme N6-(lipoyl)lysine + NADH + H+ (R07618, EC 1.8.1.4). Catalysed by dihydrolipoyl dehydrogenase: MYCFIDRAFT_49180.

[Other genes on the map]
  MYCFIDRAFT_157428: hypothetical protein [K01568; EC 4.1.1.1]
  MYCFIDRAFT_63192: hypothetical protein [K01568; EC 4.1.1.1]
  MYCFIDRAFT_187638: hypothetical protein [K19200]
  MYCFIDRAFT_88844: hypothetical protein [K19200]
  MYCFIDRAFT_187044: hypothetical protein [K20247; EC 4.4.1.36]
  MYCFIDRAFT_155914: glycosyltransferase family 20 protein [K22337]

[Modules complete in this genome]
  Valine/isoleucine biosynthesis, pyruvate => valine / 2-oxobutanoate => isoleucine (M00019)
  Shikimate pathway, phosphoenolpyruvate + erythrose-4P => chorismate (M00022)
  Tryptophan biosynthesis, chorismate => tryptophan (M00023)
  C10-C20 isoprenoid biosynthesis, non-plant eukaryotes (M00367)
  Histidine biosynthesis, PRPP => histidine (M00026)
  Glyoxylate cycle (M00012)
  Ergocalciferol biosynthesis, FPP => ergosterol/ergocalciferol (M00102)
  Threonine biosynthesis, aspartate => homoserine => threonine (M00018)
  C5 isoprenoid biosynthesis, mevalonate pathway (M00095)
  Lycopene biosynthesis, geranylgeranyl-PP => lycopene (M00097)
  Leucine biosynthesis, 2-oxoisovalerate => 2-oxoisocaproate (M00432)
  Heme biosynthesis, animals and fungi, glycine => heme (M00868)
  Ergothioneine biosynthesis, fungi, histidine => ergothioneine (M01061)
  Ferricrocin biosynthesis, ornithine => ferricrocin (M01070)
  Neurosporaxanthin biosynthesis, fungi, lycopene => neurosporaxanthin (M01042)
